One subsystem of ZS_bin_16_pep (JianfengLiu1/Biohydrogen_GEMs_iMeta), a genome-scale metabolic model of an organism or community that the file does not name: 4 reactions and 1 gene.
The model file names no subsystems; reactions are grouped by the subsystem or pathway that their identifiers have in BiGG, VMH, KEGG or MetaCyc, so a group may be only a fragment of its pathway.

reaction | equation | compartment | EC | gene rule | PMID
Hydroxymethylglutaryl CoA reductase | CoA + R Mevalonate + 2 NADP+ <-> 2 H+ + Hydroxymethylglutaryl CoA + 2 NADPH | cytosol | 1.1.1.34 | - | -
Mevalonate kinase  atp | ATP + R Mevalonate -> R 5 Phosphomevalonate + ADP + H+ | cytosol | 2.7.1.36 | ZS_bin_16_GM000018 | -
Phosphomevalonate kinase | R 5 Phosphomevalonate + ATP -> R 5 Diphosphomevalonate + ADP | cytosol | 2.7.4.2 | - | -
Diphosphomevalonate decarboxylase | R 5 Diphosphomevalonate + ATP -> ADP + CO2 + Isopentenyl diphosphate + Phosphate | cytosol | 4.1.1.33 | - | -

Subsystem: Sterol Biosynthesis